Path2Models BMID000000142515: Glycine, serine and threonine metabolism
Organism: Hydrogenobacter thermophilus (strain DSM 6534 / IAM 12695 / TK-6)
19 reactions and 28 genes.
The model assigns no subsystems; reactions are grouped by the KEGG pathway of their KEGG reaction, so a group may be only a fragment of its pathway. Arrows are two-way because the pipeline did not curate directions.

- ATP + L-aspartate(1-) <=> 4-phosphonato-L-aspartic acid(2-) + ADP in the intracellular. ATP:L-aspartate 4-phosphotransferase (EC 2.7.2.4), encoded by Hydth_0438 or MetaCyc_GC72_1712_MONOMER.
- H(+) + 4-phosphonato-L-aspartic acid(2-) + NADPH <=> L-aspartate 4-semialdehyde + NADP(+) + phosphate in the intracellular. L-Aspartate-4-semialdehyde:NADP+ oxidoreductase (phosphorylating) (EC 1.2.1.11), encoded by Hydth_0588 or MetaCyc_GC72_1364_MONOMER.
- H(+) + NADH(2-) + L-aspartate 4-semialdehyde <=> L-homoserine zwitterion + NAD(+) in the intracellular. L-Homoserine:NAD+ oxidoreductase (EC 1.1.1.3), encoded by Hydth_0311.
- H(+) + O-phosphonato-L-homoserine(2-) + ADP <=> ATP + L-homoserine zwitterion in the intracellular. ATP:L-homoserine O-phosphotransferase (EC 2.7.1.39), encoded by Hydth_1461 or MetaCyc_GC72_2091_MONOMER.
- H(+) + L-aspartate 4-semialdehyde + NADPH <=> L-homoserine zwitterion + NADP(+) in the intracellular. L-homoserine:NADP+ oxidoreductase (EC 1.1.1.3), encoded by Hydth_0311 or MetaCyc_GC72_2090_MONOMER.
- H(+) + NADH(2-) + 3-phospho-hydroxypyruvate <=> 3-phospho-D-glycerate + NAD(+) in the intracellular. 3-Phospho-D-glycerate:NAD+ 2-oxidoreductase (EC 1.1.1.95), encoded by Hydth_1848 or MetaCyc_GC72_2042_MONOMER.
- 3-phospho-D-glycerate <=> 2-phospho-D-glycerate in the intracellular. 2-Phospho-D-glycerate 2,3-phosphomutase (EC 5.4.2.1, 5.4.2.4), encoded by Hydth_0104 or Hydth_0184 or Hydth_1844.
- H(+) + NADH(2-) + lipoylprotein <=> dihydrolipoylprotein + NAD(+) in the intracellular. dihydrolipoylprotein:NAD+ oxidoreductase (EC 1.8.1.4), encoded by Hydth_1201 or Hydth_1484.
- NH4(+) + dihydrolipoylprotein + (6R)-5,10-methylenetetrahydrofolate <=> (6S)-5,6,7,8-tetrahydrofolate + S(8)-aminomethyldihydrolipoylprotein in the intracellular. S-aminomethyldihydrolipoylprotein:(6S)-tetrahydrofolate aminomethyltransferase (ammonia-forming) (EC 2.1.2.10), encoded by Hydth_0608 or Hydth_1815.
- CO(2) + S(8)-aminomethyldihydrolipoylprotein <=> glycine + lipoylprotein in the intracellular. glycine:lipoylprotein oxidoreductase (decarboxylating and acceptor-aminomethylating) (EC 1.4.4.2), encoded by Hydth_0567 or Hydth_1524.
- (6R)-5,10-methylenetetrahydrofolate + H2O + glycine <=> L-serine + (6S)-5,6,7,8-tetrahydrofolate in the intracellular. 5,10-Methylenetetrahydrofolate:glycine hydroxymethyltransferase (EC 2.1.2.1), encoded by Hydth_1815 or Hydth_0608.
- H2O + D-glyceraldehyde 3-phosphate + L-tryptophan zwitterion <=> L-serine + (1S,2R)-1-C-(indol-3-yl)glycerol 3-phosphate(2-) in the intracellular. L-serine hydro-lyase [adding 1-C-(indol-3-yl)glycerol 3-phosphate; L-tryptophan and glyceraldehyde-3-phosphate-forming] (EC 4.2.1.20), encoded by Hydth_1030 or Hydth_1059 or Hydth_1688.
- L-serine + glyoxylate <=> glycine + 3-hydroxypyruvate in the intracellular. L-Serine:glyoxylate aminotransferase (EC 2.6.1.45), encoded by Hydth_1815.
- H2O + glycine + dioxygen <=> NH4(+) + hydrogen peroxide + glyoxylate in the intracellular. glycine:oxygen oxidoreductase (deaminating) (EC 1.4.3.19, 1.4.3.3), encoded by MetaCyc_GC72_1024_MONOMER.
- NH4(+) + 2-oxobutanoate <=> L-threonine zwitterion in the intracellular. L-threonine ammonia-lyase (2-oxobutanoate-forming) (EC 4.3.1.19), no gene assigned.
- O-phosphonato-L-homoserine(2-) + H2O <=> L-threonine zwitterion + phosphate in the intracellular. O-phospho-L-homoserine phosphate-lyase (adding water;L-threonine-forming) (EC 4.2.3.1, 4.2.99.2), encoded by Hydth_1358 or Hydth_1407 or MetaCyc_GC72_2092_MONOMER or MetaCyc_GC72_2093_MONOMER.
- H2O + O-phospho-L-serine <=> L-serine + phosphate in the intracellular. O-phospho-L-serine phosphohydrolase (EC 3.1.3.2, 3.1.3.26, 3.1.3.3, 3.1.3.8), no gene assigned.
- homocysteine zwitterion + betaine <=> N,N-dimethylglycine zwitterion + L-methionine zwitterion in the intracellular. Trimethylaminoacetate:L-homosysteine S-methyltransferase (EC 2.1.1.5), encoded by Hydth_1074.
- 2-oxoglutarate + O-phospho-L-serine <=> 3-phospho-hydroxypyruvate + L-glutamate in the intracellular. 3-Phosphoserine:2-oxoglutarate aminotransferase (EC 2.6.1.52), no gene assigned.

Genes: Hydth_0104, Hydth_0184, Hydth_1844, Hydth_1848, MetaCyc_GC72_2042_MONOMER, Hydth_0438, MetaCyc_GC72_1712_MONOMER, Hydth_1815, Hydth_0608, Hydth_1358, Hydth_1407, MetaCyc_GC72_2092_MONOMER, MetaCyc_GC72_2093_MONOMER, Hydth_0588, MetaCyc_GC72_1364_MONOMER, Hydth_1461, MetaCyc_GC72_2091_MONOMER, Hydth_0567, Hydth_1524, Hydth_0311, MetaCyc_GC72_2090_MONOMER, Hydth_1201, Hydth_1484, Hydth_1030, Hydth_1059, Hydth_1688, Hydth_1074, MetaCyc_GC72_1024_MONOMER